Pyrimidine metabolism in Nitrosococcus halophilus (strain Nc4)
Subsystem of Path2Models BMID000000141133, a genome-scale metabolic model of Nitrosococcus halophilus (strain Nc4). It holds 53 reactions and 62 genes.
The model assigns no subsystems; reactions are grouped by the KEGG pathway of their KEGG reaction, so a group may be only a fragment of its pathway. Arrows are two-way because the pipeline did not curate directions.

1. ATP:UMP phosphotransferase, EC 2.7.4.14, 2.7.4.22, 2.7.4.25, 2.7.4.4
   UDP + ADP ⇌ ATP + UMP(2-)  (intracellular)
   Genes: Nhal_2454 or Nhal_2636 or MetaCyc_GHH2_2005_MONOMER or MetaCyc_GHH2_2672_MONOMER or MetaCyc_GHH2_3936_MONOMER or MetaCyc_GHH2_2490_MONOMER

2. UMP:diphosphate phospho-alpha-D-ribosyltransferase, EC 2.4.2.9
   uracil + 5-phosphoribosyl diphosphate ⇌ diphosphate(3-) + UMP(2-)  (intracellular)
   Genes: Nhal_0210 or MetaCyc_GHH2_214_MONOMER

3. Orotidine-5'-phosphate:diphosphate phospho-alpha-D-ribosyl-transferase, EC 2.4.2.10
   orotate + 5-phosphoribosyl diphosphate ⇌ diphosphate(3-) + orotidine 5'-phosphate(3-)  (intracellular)
   Genes: Nhal_3798 or MetaCyc_GHH2_3850_MONOMER

4. orotidine-5'-phosphate carboxy-lyase (UMP-forming), EC 4.1.1.23
   H(+) + orotidine 5'-phosphate(3-) ⇌ CO(2) + UMP(2-)  (intracellular)
   Genes: Nhal_2351 or MetaCyc_GHH2_2383_MONOMER

5. Uridine 5'-monophosphate phosphohydrolase, EC 3.1.3.1, 3.1.3.2, 3.1.3.25, 3.1.3.31, 3.1.3.5, 3.1.4.16
   H2O + UMP(2-) ⇌ uridine + phosphate  (intracellular)
   Genes: Nhal_2432 or Nhal_2760

6. GTP:uridine 5'-phosphotransferase, EC 2.7.1.48
   H(+) + uridine + GTP ⇌ H(+) + GDP(2-) + UMP(2-)  (intracellular)

7. GTP:cytidine 5'-phosphotransferase, EC 2.7.1.-, 2.7.1.48
   H(+) + cytidine + GTP ⇌ H(+) + GDP(2-) + CMP  (intracellular)

8. Uridine triphosphate pyrophosphohydrolase, EC 3.1.3.31, 3.1.4.1, 3.6.1.19, 3.6.1.23, 3.6.1.8, 3.6.1.9
   H(+) + diphosphate(3-) + UMP(2-) ⇌ UTP (3-) + H2O  (intracellular)
   Genes: Nhal_0738

9. UTP:RNA uridylyltransferase, EC 2.7.7.48, 2.7.7.52, 2.7.7.6
   diphosphate(3-) + A 3'-phosphopolynucleotide ⇌ UTP (3-) + A 3'-phosphopolynucleotide  (intracellular)
   Genes: Nhal_0757 or Nhal_2378 or Nhal_2379 or Nhal_2410

10. polyribonucleotide:phosphate uridylyltransferase, EC 2.7.7.8
   UDP + A 3'-phosphopolynucleotide ⇌ A 3'-phosphopolynucleotide + phosphate  (intracellular)
   Genes: Nhal_2775

11. CTP:RNA cytidylyltransferase (DNA-directed), EC 2.7.7.48, 2.7.7.6
   A 3'-phosphopolynucleotide + CTP(3-) ⇌ diphosphate(3-) + A 3'-phosphopolynucleotide  (intracellular)
   Genes: Nhal_0757 or Nhal_2378 or Nhal_2379 or Nhal_2410

12. polyribonucleotide:phosphate cytidylyltransferase, EC 2.7.7.8
   CDP + A 3'-phosphopolynucleotide ⇌ A 3'-phosphopolynucleotide + phosphate  (intracellular)
   Genes: Nhal_2775

13. Deoxycytidine triphosphate:DNA deoxynucleotidyltransferase (DNA-directed), EC 2.7.7.7
   diphosphate(3-) + DNA ⇌ dCTP(3-) + DNA  (intracellular)
   Genes: Nhal_0002 or Nhal_0539 or Nhal_2673 or Nhal_3009 or Nhal_3123 or Nhal_3397 or Nhal_3456 or Nhal_3731

14. ATP:dCDP phosphotransferase, EC 2.7.4.6
   H(+) + ATP + dCDP ⇌ dCTP(3-) + ADP  (intracellular)
   Genes: Nhal_1091 or MetaCyc_GHH2_1108_MONOMER

15. dCTP aminohydrolase, EC 3.5.4.13, 3.5.4.14
   H(+) + H2O + dCTP(3-) ⇌ NH4(+) + dUTP(3-)  (intracellular)
   Genes: Nhal_0871 or MetaCyc_GHH2_881_MONOMER

16. dUTP nucleotidohydrolase, EC 3.6.1.19, 3.6.1.23
   H2O + dUTP(3-) ⇌ H(+) + diphosphate(3-) + dUMP  (intracellular)
   Genes: Nhal_3803 or Nhal_0738 or MetaCyc_GHH2_3855_MONOMER

17. ATP:dUMP phosphotransferase, EC 2.7.4.14, 2.7.4.22, 2.7.4.25, 2.7.4.4, 2.7.4.9, 2.7.4.-
   dUDP + ADP ⇌ dUMP + ATP  (intracellular)
   Genes: Nhal_3122

18. 5,10-Methylenetetrahydrofolate:dUMP C-methyltransferase, EC 2.1.1.45
   (6R)-5,10-methylenetetrahydrofolate + dUMP ⇌ dTMP + dihydrofolate(2-)  (intracellular)
   Genes: Nhal_3904 or MetaCyc_GHH2_3956_MONOMER

19. ATP:dTMP phosphotransferase, EC 2.7.4.12, 2.7.4.9
   dTDP + ADP ⇌ dTMP + ATP  (intracellular)
   Genes: Nhal_3122 or MetaCyc_GHH2_3164_MONOMER

20. Thymidylate 5'-phosphohydrolase, EC 3.1.3.35, 3.1.3.5
   H2O + dTMP ⇌ thymidine + phosphate  (intracellular)
   Genes: Nhal_2432 or Nhal_2760

21. ATP:thymidine 5'-phosphotransferase, EC 2.7.1.21
   H(+) + dTMP + ADP ⇌ ATP + thymidine  (intracellular)

22. thymidine:phosphate deoxy-alpha-D-ribosyltransferase, EC 2.4.2.2, 2.4.2.4
   thymidine + phosphate ⇌ thymine + 2-deoxy-alpha-D-ribose 1-phosphate(2-)  (intracellular)

23. deoxythymidine triphosphate:DNA deoxynucleotidyltransferase (DNA-directed), EC 2.7.7.7
   diphosphate(3-) + DNA ⇌ dTTP(3-) + DNA  (intracellular)
   Genes: Nhal_0002 or Nhal_0539 or Nhal_2673 or Nhal_3009 or Nhal_3123 or Nhal_3397 or Nhal_3456 or Nhal_3731

24. ATP:dTDP phosphotransferase, EC 2.7.4.6
   H(+) + dTDP + ATP ⇌ dTTP(3-) + ADP  (intracellular)
   Genes: Nhal_1091 or MetaCyc_GHH2_1108_MONOMER

25. ATP:dUDP phosphotransferase, EC 2.7.4.6
   H(+) + ATP + dUDP ⇌ dUTP(3-) + ADP  (intracellular)
   Genes: Nhal_1091 or MetaCyc_GHH2_1108_MONOMER

26. CTP aminohydrolase, EC 3.5.4.13
   H(+) + H2O + CTP(3-) ⇌ UTP (3-) + NH4(+)  (intracellular)
   Genes: Nhal_0871

27. UTP:ammonia ligase (ADP-forming), EC 6.3.4.2
   2 H(+) + CTP(3-) + ADP + phosphate ⇌ UTP (3-) + NH4(+) + ATP  (intracellular)
   Genes: Nhal_2677

28. Cytosine aminohydrolase, EC 3.5.4.1
   H(+) + H2O + cytosine ⇌ NH4(+) + uracil  (intracellular)

29. Cytidine aminohydrolase, EC 3.5.4.5
   H(+) + H2O + cytidine ⇌ NH4(+) + uridine  (intracellular)

30. Uridine:phosphate alpha-D-ribosyltransferase, EC 2.4.2.2, 2.4.2.3
   uridine + phosphate ⇌ uracil + alpha-D-ribose 1-phosphate(2-)  (intracellular)

31. ATP:uridine 5'-phosphotransferase, EC 2.7.1.48
   H(+) + ADP + UMP(2-) ⇌ uridine + ATP  (intracellular)

32. ATP:UDP phosphotransferase, EC 2.7.4.6
   H(+) + UDP + ATP ⇌ UTP (3-) + ADP  (intracellular)
   Genes: Nhal_1091

33. UTP:L-glutamine amido-ligase (ADP-forming), EC 6.3.4.2
   2 H(+) + CTP(3-) + ADP + L-glutamate + phosphate ⇌ UTP (3-) + H2O + ATP + L-glutamine zwitterion  (intracellular)
   Genes: Nhal_2677 or MetaCyc_GHH2_2714_MONOMER

34. hydrogen-carbonate:L-glutamine amido-ligase (ADP-forming, carbamate-phosphorylating), EC 6.3.5.5
   H2O + 2 ATP + L-glutamine zwitterion + bicarbonate ⇌ 2 H(+) + carbamoyl phosphate(2-) + 2 ADP + L-glutamate + phosphate  (intracellular)
   Genes: Nhal_3709 or Nhal_3710 or MetaCyc_GHH2_2121_MONOMER or MetaCyc_GHH2_3758_MONOMER or MetaCyc_GHH2_3759_MONOMER

35. carbamoyl-phosphate:L-aspartate carbamoyltransferase, EC 2.1.3.2
   H(+) + N-carbamoyl-L-aspartate(2-) + phosphate ⇌ carbamoyl phosphate(2-) + L-aspartate(1-)  (intracellular)
   Genes: Nhal_0209 or Nhal_2221 or MetaCyc_GHH2_213_MONOMER

36. UTP phosphohydrolase, EC 3.1.3.31, 3.1.3.8, 3.6.1.15, 3.6.1.28, 3.6.1.3, 3.6.1.39, 3.6.1.5, 3.6.1.6, 3.6.1.9, 3.6.3.44, 3.6.4.1, 3.6.4.12, 3.6.4.13, 3.6.4.2, 3.6.4.8, 3.6.4.9
   H(+) + H(+) + UDP + phosphate ⇌ UTP (3-) + H2O  (intracellular)
   Genes: MetaCyc_GHH2_746_MONOMER

37. UDP phosphohydrolase, EC 3.1.3.31, 3.6.1.15, 3.6.1.22, 3.6.1.42, 3.6.1.5, 3.6.1.6, 3.6.1.9, 3.6.4.9
   UDP + H2O ⇌ H(+) + UMP(2-) + phosphate  (intracellular)

38. (S)-dihydroorotate:fumarate oxidoreductase, EC 1.3.98.1
   orotate + succinate(2-) ⇌ (S)-dihydroorotate + fumarate(2-)  (intracellular)
   Genes: Nhal_3461 or MetaCyc_GHH2_3508_MONOMER

39. (S)-dihydroorotate amidohydrolase, EC 3.5.2.3
   H2O + (S)-dihydroorotate ⇌ H(+) + N-carbamoyl-L-aspartate(2-)  (intracellular)
   Genes: Nhal_0208 or Nhal_0654 or MetaCyc_GHH2_212_MONOMER or MetaCyc_GHH2_662_MONOMER

40. (S)-dihydroorotate:quinone oxidoreductase, EC 1.3.5.2
   orotate + a quinol ⇌ a quinone + (S)-dihydroorotate  (intracellular)
   Genes: Nhal_3461

41. (S)-dihydroorotate:NAD+ oxidoreductase, EC 1.3.1.14, 1.3.3.2, 1.3.99.11
   H(+) + NADH(2-) + orotate ⇌ (S)-dihydroorotate + NAD(+)  (intracellular)
   Genes: Nhal_3461 or MetaCyc_GHH2_3508_MONOMER

42. Cytidine-5'-monophosphate phosphohydrolase, EC 3.1.3.1, 3.1.3.2, 3.1.3.5
   H2O + CMP ⇌ cytidine + phosphate  (intracellular)
   Genes: Nhal_2432 or Nhal_2760

43. ATP:cytidine 5'-phosphotransferase, EC 2.7.1.-, 2.7.1.48, 2.7.1.76
   H(+) + CMP + ADP ⇌ ATP + cytidine  (intracellular)

44. 2'-Deoxyuridine 5'-diphosphate:oxidized-thioredoxin 2'-oxidoreductase, EC 1.17.4.1
   thioredoxin + UDP ⇌ thioredoxin disulfide + H2O + dUDP  (intracellular)
   Genes: Nhal_0646 or Nhal_0647 or Nhal_1612 or MetaCyc_GHH2_654_MONOMER or MetaCyc_GHH2_655_MONOMER

45. NADPH:oxidized-thioredoxin oxidoreductase, EC 1.6.4.5, 1.8.1.9
   H(+) + thioredoxin disulfide + NADPH ⇌ thioredoxin + NADP(+)  (intracellular)
   Genes: Nhal_3422 or MetaCyc_GHH2_3469_MONOMER

46. 2'-Deoxycytidine diphosphate:oxidized-thioredoxin 2'-oxidoreductase, EC 1.17.4.1
   thioredoxin + CDP ⇌ thioredoxin disulfide + H2O + dCDP  (intracellular)
   Genes: Nhal_0646 or Nhal_0647 or Nhal_1612

47. ATP:dCMP phosphotransferase, EC 2.7.4.14, 2.7.4.25, 2.7.4.-
   dCDP + ADP ⇌ dCMP(2-) + ATP  (intracellular)
   Genes: Nhal_2636 or MetaCyc_GHH2_2672_MONOMER

48. 2'-Deoxycytidine 5'-monophosphate phosphohydrolase, EC 3.1.3.-, 3.1.3.5
   H2O + dCMP(2-) ⇌ 2'-deoxycytidine + phosphate  (intracellular)
   Genes: Nhal_2432 or Nhal_2760

49. dCDP nucleotidohydrolase, EC 3.6.1.12, 3.6.1.15, 3.6.1.19, 3.6.1.6, 3.6.1.9
   H2O + dCDP ⇌ H(+) + dCMP(2-) + phosphate  (intracellular)
   Genes: Nhal_2636

50. ATP:CDP phosphotransferase, EC 2.7.4.3, 2.7.4.6
   H(+) + CDP + ATP ⇌ CTP(3-) + ADP  (intracellular)
   Genes: Nhal_1091 or MetaCyc_GHH2_1108_MONOMER

51. CTP phosphohydrolase, EC 3.1.3.2, 3.1.3.8, 3.1.4.16, 3.1.4.37, 3.6.1.15, 3.6.1.28, 3.6.1.3, 3.6.1.5, 3.6.1.6, 3.6.1.9, 3.6.3.44, 3.6.4.1, 3.6.4.12, 3.6.4.13, 3.6.4.2, 3.6.4.8, 3.6.4.9
   H2O + CTP(3-) ⇌ H(+) + CDP + phosphate  (intracellular)
   Genes: MetaCyc_GHH2_746_MONOMER

52. ATP:CMP phosphotransferase, EC 2.7.4.14, 2.7.4.25, 2.7.4.3
   CDP + ADP ⇌ ATP + CMP  (intracellular)
   Genes: Nhal_2636 or MetaCyc_GHH2_2672_MONOMER

53. CDP phosphohydrolase, EC 3.1.3.2, 3.1.3.31, 3.1.4.16, 3.1.4.37, 3.6.1.15, 3.6.1.5, 3.6.1.6, 3.6.1.9, 3.6.4.9
   H2O + CDP ⇌ H(+) + CMP + phosphate  (intracellular)

Genes: Nhal_0646, Nhal_0647, Nhal_1612, MetaCyc_GHH2_654_MONOMER, MetaCyc_GHH2_655_MONOMER, Nhal_2454, Nhal_2636, MetaCyc_GHH2_2005_MONOMER, MetaCyc_GHH2_2672_MONOMER, MetaCyc_GHH2_3936_MONOMER, MetaCyc_GHH2_2490_MONOMER, Nhal_3709, Nhal_3710, MetaCyc_GHH2_2121_MONOMER, MetaCyc_GHH2_3758_MONOMER, MetaCyc_GHH2_3759_MONOMER, Nhal_0209, Nhal_2221, MetaCyc_GHH2_213_MONOMER, Nhal_0208, Nhal_0654, MetaCyc_GHH2_212_MONOMER, MetaCyc_GHH2_662_MONOMER, Nhal_3461, MetaCyc_GHH2_3508_MONOMER, Nhal_3798, MetaCyc_GHH2_3850_MONOMER, Nhal_2775, Nhal_0757, Nhal_2378, Nhal_2379, Nhal_2410, Nhal_1091, Nhal_0871, Nhal_2677, MetaCyc_GHH2_2714_MONOMER, Nhal_0210, MetaCyc_GHH2_214_MONOMER, Nhal_2432, Nhal_2760, MetaCyc_GHH2_1108_MONOMER, Nhal_3422, MetaCyc_GHH2_3469_MONOMER, MetaCyc_GHH2_881_MONOMER, Nhal_0002, Nhal_0539, Nhal_2673, Nhal_3009, Nhal_3123, Nhal_3397, Nhal_3456, Nhal_3731, Nhal_3803, Nhal_0738, MetaCyc_GHH2_3855_MONOMER, Nhal_3122, Nhal_3904, MetaCyc_GHH2_3956_MONOMER, MetaCyc_GHH2_3164_MONOMER, Nhal_2351, MetaCyc_GHH2_2383_MONOMER, MetaCyc_GHH2_746_MONOMER